Urea cycle in Enterococcus faecalis M7
Subsystem of AGORA2 Enterococcus faecalis M7, a genome-scale metabolic model of Enterococcus faecalis M7, version 2.01. It holds 6 reactions and 6 genes.

1. L-Glutamate 5-Semialdehyde Dehydratase (Spontaneous) (G5SADs)
   L-Glutamate 5-semialdehyde → 1-Pyrroline-5-carboxylate + Water + proton  (cytosol)

2. Glycine Amidinotransferase, Cytosolic (GLYAMDTRc), EC 2.1.4.1
   L-arginine + Glycine ⇌ guanidinoacetic acid + Ornithine  (cytosol)
   Genes: EFM7_RS16110

3. ornithine carbamoyltransferase (OCBT), EC 2.1.3.3
   Carbamoyl phosphate + Ornithine ⇌ L-citrulline + proton + hydrogenphosphate  (cytosol)
   Genes: 1111677.3.152_21.peg or 1111677.3.2557_21.peg

4. L Citrulline N5 carbamoyldihydrolase (CITRHi)
   L-citrulline + Water + 2 proton → Carbon dioxide + Ammonium + Ornithine  (cytosol)
   Genes: WP_002413759.1

5. Ornithine Decarboxylase (ORNDC), EC 4.1.1.17
   proton + Ornithine → Carbon dioxide + Putrescine  (cytosol)
   Genes: WP_002357666.1 or EFM7_RS07595

6. Spermidine Synthase (SPMS), EC 2.5.1.16
   S-Adenosylmethioninamine + Putrescine → 5-Methylthioadenosine + proton + Spermidine  (cytosol)

Genes: WP_002413759.1, EFM7_RS16110, 1111677.3.152_21.peg, 1111677.3.2557_21.peg, WP_002357666.1, EFM7_RS07595